glyoxylate assimilation in an organism or community that the file does not name
Subsystem of output_orthofinder_from_ec042 (PaulineGHG/aucomana), a genome-scale metabolic model of an organism or community that the file does not name. It holds 3 reactions and 6 genes.

1. carbonic anhydrase 2 (RXN0-5224)
   hydrogencarbonate + H+ <=> CO2 + H2O  (cytosol)
   Genes: (EcHS_A0404) or (EcHS_A0130)

2. biotin carboxylase (acetyl-CoA carboxylase subunit A) (BIOTIN-CARBOXYL-RXN)
   a [biotin carboxyl-carrier-protein dimer]-N6-biotinyl-L-lysine + hydrogencarbonate + ATP => phosphate + a [carboxyl-carrier protein dimer]-N6-carboxybiotinyl-L-lysine + ADP + H+  (cytosol)
   Genes: EcHS_A3448

3. acetyl-coenzyme A carboxylase carboxyl transferase subunit alpha (RXN0-5055)
   acetyl-CoA + a [carboxyl-carrier protein dimer]-N6-carboxybiotinyl-L-lysine => malonyl-CoA + a [biotin carboxyl-carrier-protein dimer]-N6-biotinyl-L-lysine  (cytosol)
   Genes: (EcHS_A2470) or (EcHS_A2467) or (EcHS_A0187) or (EcHS_A3448)